photorespiration II in an organism or community that the file does not name
Subsystem of B_fragilis_NCTC9343 (cumbof/muODE), a genome-scale metabolic model of an organism or community that the file does not name. It holds 6 reactions and 6 genes.

1. Glycolate:NAD+ oxidoreductase, EC 1.1.1.29
   NAD + Glycolate → H+ + Glyoxalate + NADH  (cytosol)
   Genes: NC_003228_3_1855

2. D-Glycerate:NAD+ 2-oxidoreductase, EC 1.1.1.81
   NAD + Glycerate ⇌ H+ + NADH + Hydroxypyruvate  (cytosol)
   Genes: NC_003228_3_1855

3. 2-Phospho-D-glycerate 2,3-phosphomutase, EC 5.4.2.12
   2-Phospho-D-glycerate ⇌ 3-Phosphoglycerate  (cytosol)
   Genes: NC_003228_3_230 or NC_003228_3_3022 or NC_003228_3_532

4. 5,10-Methylenetetrahydrofolate:glycine hydroxymethyltransferase, EC 2.1.2.1
   H2O + Glycine + 5-10-Methylenetetrahydrofolate ⇌ L-Serine + Tetrahydrofolate  (cytosol)
   Genes: NC_003228_3_2168

5. 5,10-methylenetetrahydromethanopterin:glycine hydroxymethyltransferase, EC 2.1.2.1
   L-Serine + H4MPT → H2O + Glycine + 5,10-Methylenetetrahydromethanopterin  (cytosol)
   Genes: NC_003228_3_2168 Closed in the default model.

6. glycine synthase, EC 1.4.4.2
   NAD + Glycine + Tetrahydrofolate → CO2 + NADH + NH3 + 5-10-Methylenetetrahydrofolate  (cytosol)
   Genes: NC_003228_3_1988

Genes: NC_003228_3_1855, NC_003228_3_2168, NC_003228_3_1988, NC_003228_3_230, NC_003228_3_3022, NC_003228_3_532